Drug metabolism - other enzymes in Brucella melitensis bv. 1 str. 16M
Subsystem of 224914.11 (emmamglass/ProbioticsAndWomensHealth), a genome-scale metabolic model of Brucella melitensis bv. 1 str. 16M. It holds 8 reactions and 13 genes.
The model file names no subsystems; reactions are grouped by the subsystem or pathway that their identifiers have in BiGG, VMH, KEGG or MetaCyc, so a group may be only a fragment of its pathway.
Identifiers like bme:BMEI1644 are KEGG genes, often of other species, which seem to stand in for this genome's matching genes.

reaction | equation | compartment | EC | gene rule | PMID
5,6-dihydro-5-fluorouracil amidohydrolase | 5-Fluorodihydrouracil + H2O ⇌ 2-Fluoro-3-ureidopropionic acid + H+ | cytosol | 3.5.2.2 | bme:BMEI1644 | -
6-Methylthiopurine 5'-Monophosphate Ribonucleotide:Diphosphate Phospho-D-Ribosyltransferase | 6-Methylmercaptopurine + PRPP ⇌ 6-Methylthioinosine-5'-monophosphate + PPi + H+ | cytosol | 2.4.2.8 | bme:BMEI0082 or abam:B1s21122_00425 | -
6-Thioinosine 5'-Monophosphate:Diphosphate Phospho-D-Ribosyltransferase | Mercaptopurine + PRPP ⇌ 6-Thioinosine 5'-monophosphate + PPi + H+ | cytosol | 2.4.2.8 | bme:BMEI0082 or abam:B1s21122_00425 | -
6-thioinosine 5'-monophosphate:NAD+ oxidoreductase | H2O + NAD + 6-Thioinosine 5'-monophosphate ⇌ 6-Thioxanthine 5'-monophosphate + NADH + H+ | cytosol | 1.1.1.205 | cau:Caur_0616 or bme:BMEII0896 or mka:MK1600 or rev:HUE57_13745 | -
6-Thioxanthine 5'-Monophosphate:L-Glutamine Amido-Ligase (Amp-Forming) | H2O + ATP + L-Glutamine + 6-Thioxanthine 5'-monophosphate ⇌ 6-Thioguanosine monophosphate + PPi + AMP + L-Glutamate + 3 H+ | cytosol | 6.3.5.2 | rpm:RSPPHO_02775 or bme:BMEII0887 | -
6-Thioguanosine Monophosphate:Diphosphate Phospho-D-Ribosyltransferase | Thioguanine + PRPP ⇌ 6-Thioguanosine monophosphate + PPi + H+ | cytosol | 2.4.2.8 | bme:BMEI0082 or abam:B1s21122_00425 | -
ATP:5-fluorouridine 5'-phosphotransferase | 5-Fluorouridine + ATP ⇌ 5-Fluorouridine monophosphate + ADP + H+ | cytosol | 2.7.1.48 | dfs:HGD76_05400 or djj:COP05_03410 or paci:A4V11_00875 | -
5'-deoxy-5-fluorocytidine aminohydrolase | 5'-Deoxy-5-fluorocytidine + H2O + H+ ⇌ Doxifluridine + NH3 | cytosol | 3.5.4.5 | dau:Daud_2046 | -